Glycerophospholipid metabolism in Listeria monocytogenes
Subsystem of Listeria_monocytogenes_SLCC_7179 (opencobra/cobratoolbox), a genome-scale metabolic model of Listeria monocytogenes. It holds 164 reactions and 19 genes.

1. 14-methyl-hexa-decanoyl-ACP[acyl-carrier-protein] transferase
   14-methyl-hexa-decanoyl-ACP + CoA ⇌ acyl carrier protein + fa12coa,Anteiso-C17:0 CoA Anteisoheptadecanoyl-CoA  (cytosol)
   Genes: 879090.7.peg.1785

2. 2-methylbutanoyl-CoA[acyl-carrier-protein] transferase
   2-methylbutanoyl-CoA(4-) + acyl carrier protein ⇌ 2-methylbutanoyl-ACP,2-methylbutyryl-ACP + CoA  (cytosol)
   Genes: 879090.7.peg.1785

3. 12-methyl-tetra-decanoyl-ACP[acyl-carrier-protein] transferase
   12-methyl-tetra-decanoyl-ACP + CoA ⇌ acyl carrier protein + fa4coa,Anteiso-C15:0 CoA Anteisopentadecanoyl-CoA  (cytosol)
   Genes: 879090.7.peg.1785

4. 2-methylpropionyl-CoA[acyl-carrier-protein] transferase
   acyl carrier protein + isobutyryl-CoA(4-) ⇌ 2-methylpropionyl-ACP,isobutyryl-ACP + CoA  (cytosol)
   Genes: 879090.7.peg.1785

5. 14-methyl-pentadecanoyl-ACP[acyl-carrier-protein] transferase
   14-methyl-pentadecanoyl-ACP + CoA ⇌ acyl carrier protein + fa6coa,Iso-C16:0 CoA Isohexadecanoyl-CoA  (cytosol)
   Genes: 879090.7.peg.1785

6. 15-methyl-hexa-decanoyl-ACP[acyl-carrier-protein] transferase
   15-methyl-hexa-decanoyl-ACP + CoA ⇌ acyl carrier protein + fa11coa, Iso-C17:0 CoA Isoheptadecanoyl-CoA  (cytosol)
   Genes: 879090.7.peg.1785

7. 13-methyl-tetra-decanoyl-ACP[acyl-carrier-protein] transferase
   13-methyl-tetra-decanoyl-ACP + CoA ⇌ acyl carrier protein + fa3coa,Iso-C15:0 CoA Isopentadecanoyl-CoA  (cytosol)
   Genes: 879090.7.peg.1785

8. 12-methyl-tridecanoyl-ACP[acyl-carrier-protein] transferase
   12-methyl-tridecanoyl-ACP + CoA ⇌ acyl carrier protein + fa1coa,Iso-C14:0 CoA Isotetradecanoyl-CoA  (cytosol)
   Genes: 879090.7.peg.1785

9. 3-methylbutanoyl-CoA[acyl-carrier-protein] transferase
   acyl carrier protein + Isovaleryl-CoA ⇌ 3-methylbutanoyl-ACP,isovaleryl-ACP + CoA  (cytosol)
   Genes: 879090.7.peg.1785

10. hexadecanoyl-ACP[acyl-carrier-protein] transferase
   CoA + Palmitoyl-ACP (n-C16:0ACP) ⇌ acyl carrier protein + Palmitoyl-CoA (n-C16:0CoA)  (cytosol)
   Genes: 879090.7.peg.1785

11. stearyl-ACP[acyl-carrier-protein] transferase
   CoA + Octadecanoyl-ACP (n-C18:0ACP) ⇌ acyl carrier protein + Stearoyl-CoA (n-C18:0CoA)  (cytosol)
   Genes: 879090.7.peg.1785

12. tetradecanoyl-ACP[acyl-carrier-protein] transferase
   CoA + Myristoyl-ACP (n-C14:0ACP) ⇌ acyl carrier protein + Tetradecanoyl-CoA (n-C14:0CoA)  (cytosol)
   Genes: 879090.7.peg.1785

13. myristoyl-1-acylglycerol-3-phosphate O-acyltransferase
   1-tetradecanoyl-sn-glycerol 3-phosphate + Tetradecanoyl-CoA (n-C14:0CoA) → CoA + 1,2-ditetradecanoyl-sn-glycerol 3-phosphate  (cytosol)
   Genes: 879090.7.peg.1624

14. CDP-diacylglycerol synthetase (n-C14:0), EC 2.7.7.41
   CTP + H+ + 1,2-ditetradecanoyl-sn-glycerol 3-phosphate → CDP-1,2-ditetradecanoylglycerol + Diphosphate  (cytosol)
   Genes: 879090.7.peg.1290

15. Phosphatidylglycerol synthase (n-C14:0)
   CDP-1,2-ditetradecanoylglycerol + Glycerol 3-phosphate → CMP + H+ + Phosphatidylglycerophosphate (ditetradecanoyl, n-C14:0)  (cytosol)
   Genes: 879090.7.peg.1369

16. Phosphatidylserine syntase (n-C14:0)
   CDP-1,2-ditetradecanoylglycerol + L-serine → CMP + H+ + phosphatidylserine (ditetradecanoyl, n-C14:0)  (cytosol)

17. Phosphatidylserine decarboxylase (n-C14:0)
   H+ + phosphatidylserine (ditetradecanoyl, n-C14:0) → CO2 + phosphatidylethanolamine (ditetradecanoyl, n-C14:0)  (cytosol)

18. stearoyl-1-acylglycerol-3-phosphate O-acyltransferase
   1-octadecanoyl-sn-glycerol 3-phosphate + Stearoyl-CoA (n-C18:0CoA) → CoA + 1,2-dioctadecanoyl-sn-glycerol 3-phosphate  (cytosol)
   Genes: 879090.7.peg.1624

19. CDP-diacylglycerol synthetase (n-C18:0), EC 2.7.7.41
   CTP + H+ + 1,2-dioctadecanoyl-sn-glycerol 3-phosphate → CDP-1,2-dioctadecanoylglycerol + Diphosphate  (cytosol)
   Genes: 879090.7.peg.1290

20. Phosphatidylglycerol synthase (n-C18:0), EC 2.7.8.5
   CDP-1,2-dioctadecanoylglycerol + Glycerol 3-phosphate → CMP + H+ + Phosphatidylglycerophosphate (dioctadecanoyl, n-C18:0)  (cytosol)
   Genes: 879090.7.peg.1369

21. phosphatidylglycerol phosphate phosphatase (n-C18:0), EC 3.1.3.27
   H2O + Phosphatidylglycerophosphate (dioctadecanoyl, n-C18:0) → Phosphatidylglycerol (dioctadecanoyl, n-C18:0) + phosphate  (cytosol)

22. stearoyl-cardiolipin synthase
   2 Phosphatidylglycerol (dioctadecanoyl, n-C18:0) ⇌ cardiolipin (tetraoctadecanoyl, n-C18:0) + Glycerol  (cytosol)
   Genes: 879090.7.peg.2419 or 879090.7.peg.8

23. myristoyl-cardiolipin synthase
   2 Phosphatidylglycerol (ditetradecanoyl, n-C14:0) ⇌ cardiolipin (tetratetradecanoyl, n-C14:0) + Glycerol  (cytosol)
   Genes: 879090.7.peg.2419 or 879090.7.peg.8

24. palmitoyl-cardiolipin synthase
   2 Phosphatidylglycerol (dihexadecanoyl, n-C16:0) ⇌ cardiolipin (tetrahexadecanoyl, n-C16:0) + Glycerol  (cytosol)
   Genes: 879090.7.peg.2419 or 879090.7.peg.8

25. anteisopentadecanoyl-cardiolipin synthase
   2 Phosphatidylglycerol (12-methyl-tetradecanoyl, anteiso-C15) ⇌ cardiolipin (12-methyl-tetradecanoyl, anteiso-C15) + Glycerol  (cytosol)
   Genes: 879090.7.peg.2419 or 879090.7.peg.8

26. anteisoheptadecanoyl-cardiolipin synthase
   2 Phosphatidylglycerol (14-methyl-hexadecanoyl, anteiso-C17) ⇌ cardiolipin (14-methyl-hexadecanoyl, anteiso-C17) + Glycerol  (cytosol)
   Genes: 879090.7.peg.2419 or 879090.7.peg.8

27. isotetradecanoyl-cardiolipin synthase
   2 Phosphatidylglycerol (12-methyltridecanoyl, iso-C14) ⇌ cardiolipin (12-methyl-tridecanoyl, iso-C14) + Glycerol  (cytosol)
   Genes: 879090.7.peg.2419 or 879090.7.peg.8

28. isopentadecanoyl-cardiolipin synthase
   2 Phosphatidylglycerol (13-methyltetradecanoyl, iso-C15) ⇌ cardiolipin (13-methyl-tetradecanoyl, iso-C15) + Glycerol  (cytosol)
   Genes: 879090.7.peg.2419 or 879090.7.peg.8

29. isohexadecanoyl-cardiolipin synthase
   2 Phosphatidylglycerol (14-methylpentadecanoyl, iso-C16) ⇌ cardiolipin (14-methyl-pentadecanoyl, iso-C16) + Glycerol  (cytosol)
   Genes: 879090.7.peg.2419 or 879090.7.peg.8

30. isoheptadecanoyl-cardiolipin synthase
   2 Phosphatidylglycerol (15-methyl-hexadecanoyl, iso-C17) ⇌ cardiolipin (15-methyl-hexadecanoyl, iso-C17) + Glycerol  (cytosol)
   Genes: 879090.7.peg.2419 or 879090.7.peg.8

31. Glycerol dehydrogenase, EC 1.1.1.6
   Glycerol + NAD+ → glycerone + H+ + NADH  (cytosol)
   Genes: 879090.7.peg.1712

32. Glycerol Kinase, EC 2.7.1.30
   ATP + Glycerol → ADP + Glycerol 3-phosphate + H+  (cytosol)
   Genes: 879090.7.peg.1515

33. glycerol-3-phosphate acyltransferase (C12:0), EC 2.3.1.15
   Dodecanoyl-ACP (n-C12:0ACP) + Glycerol 3-phosphate → 1-acyl-sn-glycerol 3-phosphate(2-) + acyl carrier protein  (cytosol)
   Genes: 879090.7.peg.1257 and (879090.7.peg.1787 or 879090.7.peg.1786)

34. 1-tetradecanoyl-sn-glycerol 3-phosphate O-acyltransferase (n-C12:0), EC 2.3.1.51
   1-acyl-sn-glycerol 3-phosphate(2-) + Dodecanoyl-ACP (n-C12:0ACP) → acyl carrier protein + 1,2-didodecanoyl-sn-glycerol 3-phosphate  (cytosol)
   Genes: 879090.7.peg.1624

35. CDP-diacylglycerol synthetase (n-C12:0), EC 2.7.7.41
   CTP + H+ + 1,2-didodecanoyl-sn-glycerol 3-phosphate → CDP-1,2-didodecanoylglycerol + Diphosphate  (cytosol)
   Genes: 879090.7.peg.1290

36. Phosphatidylglycerol synthase (n-C12:0), EC 2.7.8.5
   CDP-1,2-didodecanoylglycerol + Glycerol 3-phosphate → CMP + H+ + Phosphatidylglycerophosphate (didodecanoyl, n-C12:0)  (cytosol)
   Genes: 879090.7.peg.1369

37. Phosphatidylserine syntase (n-C12:0), EC 2.7.8.8
   CDP-1,2-didodecanoylglycerol + L-serine → CMP + H+ + phosphatidylserine (didodecanoyl, n-C12:0)  (cytosol)

38. Phosphatidylserine decarboxylase (n-C12:0), EC 4.1.1.65
   H+ + phosphatidylserine (didodecanoyl, n-C12:0) → CO2 + phosphatidylethanolamine (didodecanoyl, n-C12:0)  (cytosol)

39. Lysophospholipase L1 (2-acylglycerophosphotidate, n-C12:0)
   1-acyl-sn-glycerol 3-phosphate(2-) + H2O → laurate + Glycerol 3-phosphate + H+  (cytosol)
   Genes: 879090.7.peg.1232

40. glycerol-3-phosphate acyltransferase (C14:0), EC 2.3.1.15
   Glycerol 3-phosphate + Myristoyl-ACP (n-C14:0ACP) → 1-tetradecanoyl-sn-glycerol 3-phosphate + acyl carrier protein  (cytosol)
   Genes: 879090.7.peg.1257 and (879090.7.peg.1787 or 879090.7.peg.1786)

41. 1-tetradecanoyl-sn-glycerol 3-phosphate O-acyltransferase (n-C14:0), EC 2.3.1.51
   1-tetradecanoyl-sn-glycerol 3-phosphate + Myristoyl-ACP (n-C14:0ACP) → acyl carrier protein + 1,2-ditetradecanoyl-sn-glycerol 3-phosphate  (cytosol)
   Genes: 879090.7.peg.1624

42. Lysophospholipase L1 (2-acylglycerophosphotidate, n-C14:0)
   1-tetradecanoyl-sn-glycerol 3-phosphate + H2O → Glycerol 3-phosphate + H+ + tetradecanoate (n-C14:0)  (cytosol)
   Genes: 879090.7.peg.1232

43. glycerol-3-phosphate acyltransferase (C14:1), EC 2.3.1.15
   Glycerol 3-phosphate + cis-tetradec-7-enoyl-[acyl-carrier protein] (n-C14:1) → 1-tetradec-7-enoyl-sn-glycerol 3-phosphate + acyl carrier protein  (cytosol)
   Genes: 879090.7.peg.1257 and (879090.7.peg.1787 or 879090.7.peg.1786)

44. 1-tetradec-7-enoyl-sn-glycerol 3-phosphate O-acyltransferase (n-C14:1), EC 2.3.1.51
   1-tetradec-7-enoyl-sn-glycerol 3-phosphate + cis-tetradec-7-enoyl-[acyl-carrier protein] (n-C14:1) → acyl carrier protein + 1,2-ditetradec-7-enoyl-sn-glycerol 3-phosphate  (cytosol)
   Genes: 879090.7.peg.1624

45. CDP-diacylglycerol synthetase (n-C14:1), EC 2.7.7.41
   CTP + H+ + 1,2-ditetradec-7-enoyl-sn-glycerol 3-phosphate → CDP-1,2-ditetradec-7-enoylglycerol + Diphosphate  (cytosol)
   Genes: 879090.7.peg.1290

46. Phosphatidylglycerol synthase (n-C14:1)
   CDP-1,2-ditetradec-7-enoylglycerol + Glycerol 3-phosphate → CMP + H+ + Phosphatidylglycerophosphate (ditetradec-7-enoyl, n-C14:1)  (cytosol)
   Genes: 879090.7.peg.1369

47. Lysophospholipase L1 (2-acylglycerophosphotidate, n-C14:1)
   1-tetradec-7-enoyl-sn-glycerol 3-phosphate + H2O → Glycerol 3-phosphate + H+ + tetradecenoate (n-C14:1)  (cytosol)
   Genes: 879090.7.peg.1232

48. glycerol-3-phosphate acyltransferase (C16:0), EC 2.3.1.15
   Glycerol 3-phosphate + Palmitoyl-ACP (n-C16:0ACP) → 1-hexadecanoyl-sn-glycerol 3-phosphate + acyl carrier protein  (cytosol)
   Genes: 879090.7.peg.1257 and (879090.7.peg.1787 or 879090.7.peg.1786)

49. palmitoyl-1-acylglycerol-3-phosphate O-acyltransferase
   1-hexadecanoyl-sn-glycerol 3-phosphate + Palmitoyl-CoA (n-C16:0CoA) → CoA + 1,2-dihexadecanoyl-sn-glycerol 3-phosphate  (cytosol)
   Genes: 879090.7.peg.1624

50. CDP-diacylglycerol synthetase (n-C16:0), EC 2.7.7.41
   CTP + H+ + 1,2-dihexadecanoyl-sn-glycerol 3-phosphate → CDP-1,2-dihexadecanoylglycerol + Diphosphate  (cytosol)
   Genes: 879090.7.peg.1290

51. Phosphatidylglycerol synthase (n-C16:0), EC 2.7.8.5
   CDP-1,2-dihexadecanoylglycerol + Glycerol 3-phosphate → CMP + H+ + Phosphatidylglycerophosphate (dihexadecanoyl, n-C16:0)  (cytosol)
   Genes: 879090.7.peg.1369

52. Phosphatidylserine syntase (n-C16:0), EC 2.7.8.8
   CDP-1,2-dihexadecanoylglycerol + L-serine → CMP + H+ + phosphatidylserine (dihexadecanoyl, n-C16:0)  (cytosol)

53. Phosphatidylserine decarboxylase (n-C16:0), EC 4.1.1.65
   H+ + phosphatidylserine (dihexadecanoyl, n-C16:0) → CO2 + phosphatidylethanolamine (dihexadecanoyl, n-C16:0)  (cytosol)

54. 1-hexadecanoyl-sn-glycerol 3-phosphate O-acyltransferase (n-C16:0), EC 2.3.1.51
   1-hexadecanoyl-sn-glycerol 3-phosphate + Palmitoyl-ACP (n-C16:0ACP) → acyl carrier protein + 1,2-dihexadecanoyl-sn-glycerol 3-phosphate  (cytosol)
   Genes: 879090.7.peg.1624

55. Lysophospholipase L1 (2-acylglycerophosphotidate, n-C16:0)
   1-hexadecanoyl-sn-glycerol 3-phosphate + H2O → Glycerol 3-phosphate + H+ + Hexadecanoate (n-C16:0)  (cytosol)
   Genes: 879090.7.peg.1232

56. glycerol-3-phosphate acyltransferase (C16:1), EC 2.3.1.15
   Glycerol 3-phosphate + cis-hexadec-9-enoyl-[acyl-carrier protein] (n-C16:1) → 1-hexadec-9-enoyl-sn-glycerol 3-phosphate + acyl carrier protein  (cytosol)
   Genes: 879090.7.peg.1257 and (879090.7.peg.1787 or 879090.7.peg.1786)

57. 1-hexadec-7-enoyl-sn-glycerol 3-phosphate O-acyltransferase (n-C16:1), EC 2.3.1.51
   1-hexadec-9-enoyl-sn-glycerol 3-phosphate + cis-hexadec-9-enoyl-[acyl-carrier protein] (n-C16:1) → acyl carrier protein + 1,2-dihexadec-9-enoyl-sn-glycerol 3-phosphate  (cytosol)
   Genes: 879090.7.peg.1624

58. CDP-diacylglycerol synthetase (n-C16:1), EC 2.7.7.41
   CTP + H+ + 1,2-dihexadec-9-enoyl-sn-glycerol 3-phosphate → CDP-1,2-dihexadec-9-enoylglycerol + Diphosphate  (cytosol)
   Genes: 879090.7.peg.1290

59. Phosphatidylglycerol synthase (n-C16:1), EC 2.7.8.5
   CDP-1,2-dihexadec-9-enoylglycerol + Glycerol 3-phosphate → CMP + H+ + Phosphatidylglycerophosphate (dihexadec-9-enoyl, n-C16:1)  (cytosol)
   Genes: 879090.7.peg.1369

60. Lysophospholipase L1 (2-acylglycerophosphotidate, n-C16:1)
   1-hexadec-9-enoyl-sn-glycerol 3-phosphate + H2O → Glycerol 3-phosphate + H+ + Hexadecenoate (n-C16:1)  (cytosol)
   Genes: 879090.7.peg.1232

61. glycerol-3-phosphate acyltransferase (C18:0), EC 2.3.1.15
   Glycerol 3-phosphate + Octadecanoyl-ACP (n-C18:0ACP) → 1-octadecanoyl-sn-glycerol 3-phosphate + acyl carrier protein  (cytosol)
   Genes: 879090.7.peg.1257 and (879090.7.peg.1787 or 879090.7.peg.1786)

62. 1-octadecanoyl-sn-glycerol 3-phosphate O-acyltransferase (n-C18:0), EC 2.3.1.51
   1-octadecanoyl-sn-glycerol 3-phosphate + Octadecanoyl-ACP (n-C18:0ACP) → acyl carrier protein + 1,2-dioctadecanoyl-sn-glycerol 3-phosphate  (cytosol)
   Genes: 879090.7.peg.1624

63. Phosphatidate phosphatase (n-C18:0)
   H2O + 1,2-dioctadecanoyl-sn-glycerol 3-phosphate → 1,2-Diacyl-sn-glycerol (dioctadecanoyl, n-C18:0) + phosphate  (cytosol)

64. diacylglycerol kinase (n-C18:0)
   1,2-Diacyl-sn-glycerol (dioctadecanoyl, n-C18:0) + ATP → ADP + H+ + 1,2-dioctadecanoyl-sn-glycerol 3-phosphate  (cytosol)
   Genes: 879090.7.peg.1438

65. Lysophospholipase L1 (2-acylglycerophosphotidate, n-C18:0)
   1-octadecanoyl-sn-glycerol 3-phosphate + H2O → Glycerol 3-phosphate + H+ + octadecanoate (n-C18:0)  (cytosol)
   Genes: 879090.7.peg.1232

66. glycerol-3-phosphate acyltransferase (C18:1), EC 2.3.1.15
   Glycerol 3-phosphate + cis-octadec-11-enoyl-[acyl-carrier protein] (n-C18:1) → 1-octadec-11-enoyl-sn-glycerol 3-phosphate + acyl carrier protein  (cytosol)
   Genes: 879090.7.peg.1257 and (879090.7.peg.1787 or 879090.7.peg.1786)

67. 1-octadec-7-enoyl-sn-glycerol 3-phosphate O-acyltransferase (n-C18:1), EC 2.3.1.51
   1-octadec-11-enoyl-sn-glycerol 3-phosphate + cis-octadec-11-enoyl-[acyl-carrier protein] (n-C18:1) → acyl carrier protein + 1,2-dioctadec-11-enoyl-sn-glycerol 3-phosphate  (cytosol)
   Genes: 879090.7.peg.1624

68. CDP-diacylglycerol synthetase (n-C18:1), EC 2.7.7.41
   CTP + H+ + 1,2-dioctadec-11-enoyl-sn-glycerol 3-phosphate → CDP-1,2-dioctadec-11-enoylglycerol + Diphosphate  (cytosol)
   Genes: 879090.7.peg.1290

69. Phosphatidylglycerol synthase (n-C18:1), EC 2.7.8.5
   CDP-1,2-dioctadec-11-enoylglycerol + Glycerol 3-phosphate → CMP + H+ + Phosphatidylglycerophosphate (dioctadec-11-enoyl, n-C18:1)  (cytosol)
   Genes: 879090.7.peg.1369

70. Lysophospholipase L1 (2-acylglycerophosphotidate, n-C18:1)
   1-octadec-11-enoyl-sn-glycerol 3-phosphate + H2O → Glycerol 3-phosphate + H+ + octadecenoate (n-C18:1)  (cytosol)
   Genes: 879090.7.peg.1232

71. anteisopentadecanoyl-glycerol-3-phosphate O-acyltransferase
   fa4coa,Anteiso-C15:0 CoA Anteisopentadecanoyl-CoA + Glycerol 3-phosphate + H+ → 1-anteisopentadecanoyl-sn-glycerol 3-phosphate (12-methyl-tetradecanoyl, anteiso-C15) + CoA  (cytosol)
   Genes: 879090.7.peg.1257 and (879090.7.peg.1787 or 879090.7.peg.1786)

72. anteisopentadecanoyl-1-acylglycerol-3-phosphate O-acyltransferase
   1-anteisopentadecanoyl-sn-glycerol 3-phosphate (12-methyl-tetradecanoyl, anteiso-C15) + fa4coa,Anteiso-C15:0 CoA Anteisopentadecanoyl-CoA → CoA + H+ + 1,2-dianteisopentadecanoyl-sn-glycerol 3-phosphate (12-methyl-tetradecanoyl, anteiso-C15)  (cytosol)
   Genes: 879090.7.peg.1624

73. anteisopentadecanoyl-phosphatidate cytidylyltransferase
   CTP + H+ + 1,2-dianteisopentadecanoyl-sn-glycerol 3-phosphate (12-methyl-tetradecanoyl, anteiso-C15) → CDP-1,2-dianteisopentadecanoylglycerol (12-methyl-tetradecanoyl, anteiso-C15) + Diphosphate  (cytosol)
   Genes: 879090.7.peg.1290

74. anteisopentadecanoyl-CDPdiacylglycerolsn-glycerol-3-phosphate 3-phosphatidyltransferase
   CDP-1,2-dianteisopentadecanoylglycerol (12-methyl-tetradecanoyl, anteiso-C15) + Glycerol 3-phosphate → CMP + H+ + Phosphatidylglycerophosphate (12-methyl-tetradecanoyl, anteiso-C15)  (cytosol)
   Genes: 879090.7.peg.1369

75. anteisoheptadecanoyl-glycerol-3-phosphate O-acyltransferase
   fa12coa,Anteiso-C17:0 CoA Anteisoheptadecanoyl-CoA + Glycerol 3-phosphate → 1-anteisoheptadecanoyl-sn-glycerol 3-phosphate (14-methyl-hexadecanoyl, anteiso-C17) + CoA  (cytosol)
   Genes: 879090.7.peg.1257 and (879090.7.peg.1787 or 879090.7.peg.1786)

76. anteisoheptadecanoyl-1-acylglycerol-3-phosphate O-acyltransferase
   1-anteisoheptadecanoyl-sn-glycerol 3-phosphate (14-methyl-hexadecanoyl, anteiso-C17) + fa12coa,Anteiso-C17:0 CoA Anteisoheptadecanoyl-CoA → CoA + 1,2-dianteisoheptadecanoyl-sn-glycerol 3-phosphate (14-methyl-hexadecanoyl, anteiso-C17)  (cytosol)
   Genes: 879090.7.peg.1624

77. anteisoheptadecanoyl-phosphatidate cytidylyltransferase
   CTP + H+ + 1,2-dianteisoheptadecanoyl-sn-glycerol 3-phosphate (14-methyl-hexadecanoyl, anteiso-C17) → CDP-1,2-dianteisoheptadecanoylglycerol (14-methyl-hexadecanoyl, anteiso-C17) + Diphosphate  (cytosol)
   Genes: 879090.7.peg.1290

78. anteisoheptadecanoyl-CDPdiacylglycerolsn-glycerol-3-phosphate 3-phosphatidyltransferase
   CDP-1,2-dianteisoheptadecanoylglycerol (14-methyl-hexadecanoyl, anteiso-C17) + Glycerol 3-phosphate → CMP + H+ + Phosphatidylglycerophosphate (14-methyl-hexadecanoyl, anteiso-C17)  (cytosol)
   Genes: 879090.7.peg.1369

79. anteisoheptadecanoyl-Phosphatidylglycerophosphate phosphohydrolase
   H2O + Phosphatidylglycerophosphate (14-methyl-hexadecanoyl, anteiso-C17) → Phosphatidylglycerol (14-methyl-hexadecanoyl, anteiso-C17) + phosphate  (cytosol)

80. anteisoheptadecanoyl-CDPdiacylglycerol-serine O-phosphatidyltransferase
   CDP-1,2-dianteisoheptadecanoylglycerol (14-methyl-hexadecanoyl, anteiso-C17) + L-serine → CMP + H+ + Phosphatidylserine (14-methyl-hexadecanoyl, anteiso-C17)  (cytosol)

81. anteisoheptadecanoyl-phosphatidylserine decarboxylase
   H+ + Phosphatidylserine (14-methyl-hexadecanoyl, anteiso-C17) → CO2 + Phosphatidylethanolamine (14-methyl-hexadecanoyl, anteiso-C17)  (cytosol)

82. anteisoheptadecanoyl-phosphatidic acid phosphatase
   H2O + 1,2-dianteisoheptadecanoyl-sn-glycerol 3-phosphate (14-methyl-hexadecanoyl, anteiso-C17) → 1,2-Dianteisoheptadecanoyl-sn-glycerol + phosphate  (cytosol)

83. anteisoheptadecanoyl-UDP-glucosyltransferase (monoglucosyl)
   1,2-Dianteisoheptadecanoyl-sn-glycerol + UDPglucose ⇌ H+ + Monoglucosyl-1,2 dianteisoheptadecanoylglycerol + UDP  (cytosol)

84. anteisoheptadecanoyl-UDP-glucosyltransferase (diglucosyl)
   Monoglucosyl-1,2 dianteisoheptadecanoylglycerol + UDPglucose ⇌ Diglucosyl-1,2 dianteisoheptadecanoylglycerol + H+ + UDP  (cytosol)

85. anteisoheptadecanoyl-Diacylglycerol kinase
   1,2-Dianteisoheptadecanoyl-sn-glycerol + ATP → ADP + H+ + 1,2-dianteisoheptadecanoyl-sn-glycerol 3-phosphate (14-methyl-hexadecanoyl, anteiso-C17)  (cytosol)
   Genes: 879090.7.peg.1438

86. isotetradecanoyl-glycerol-3-phosphate O-acyltransferase
   Glycerol 3-phosphate + H+ + fa1coa,Iso-C14:0 CoA Isotetradecanoyl-CoA → 1-isotetradecanoyl-sn-glycerol 3-phosphate (12-methyl-tridecanoyl, iso-C14) + CoA  (cytosol)
   Genes: 879090.7.peg.1257 and (879090.7.peg.1787 or 879090.7.peg.1786)

87. isotetradecanoyl-1-acylglycerol-3-phosphate O-acyltransferase
   1-isotetradecanoyl-sn-glycerol 3-phosphate (12-methyl-tridecanoyl, iso-C14) + fa1coa,Iso-C14:0 CoA Isotetradecanoyl-CoA → CoA + H+ + 1,2-diisotetradecanoyl-sn-glycerol 3-phosphate (12-methyl-tridecanoyl, iso-C14)  (cytosol)
   Genes: 879090.7.peg.1624

88. isotetradecanoyl-phosphatidate cytidylyltransferase
   CTP + H+ + 1,2-diisotetradecanoyl-sn-glycerol 3-phosphate (12-methyl-tridecanoyl, iso-C14) → CDP-1,2-diisotetradecanoylglycerol (12-methyl-tridecanoyl, iso-C14) + Diphosphate  (cytosol)
   Genes: 879090.7.peg.1290

89. isotetradecanoyl-CDPdiacylglycerolsn-glycerol-3-phosphate 3-phosphatidyltransferase
   CDP-1,2-diisotetradecanoylglycerol (12-methyl-tridecanoyl, iso-C14) + Glycerol 3-phosphate → CMP + H+ + Phosphatidylglycerophosphate (12-methyltridecanoyl, iso-C14)  (cytosol)
   Genes: 879090.7.peg.1369

90. isopentadecanoyl-glycerol-3-phosphate O-acyltransferase
   Glycerol 3-phosphate + H+ + fa3coa,Iso-C15:0 CoA Isopentadecanoyl-CoA → 1-isopentadecanoyl-sn-glycerol 3-phosphate (13-methyl-tetradecanoyl, iso-C15) + CoA  (cytosol)
   Genes: 879090.7.peg.1257 and (879090.7.peg.1787 or 879090.7.peg.1786)

91. isopentadecanoyl-1-acylglycerol-3-phosphate O-acyltransferase
   1-isopentadecanoyl-sn-glycerol 3-phosphate (13-methyl-tetradecanoyl, iso-C15) + fa3coa,Iso-C15:0 CoA Isopentadecanoyl-CoA → CoA + H+ + 1,2-diisopentadecanoyl-sn-glycerol 3-phosphate (13-methyl-tetradecanoyl, iso-C15)  (cytosol)
   Genes: 879090.7.peg.1624

92. isopentadecanoyl-phosphatidate cytidylyltransferase
   CTP + H+ + 1,2-diisopentadecanoyl-sn-glycerol 3-phosphate (13-methyl-tetradecanoyl, iso-C15) → CDP-1,2-diisopentadecanoylglycerol (13-methyl-tetradecanoyl, iso-C15) + Diphosphate  (cytosol)
   Genes: 879090.7.peg.1290

93. isopentadecanoyl-CDPdiacylglycerolsn-glycerol-3-phosphate 3-phosphatidyltransferase
   CDP-1,2-diisopentadecanoylglycerol (13-methyl-tetradecanoyl, iso-C15) + Glycerol 3-phosphate → CMP + H+ + Phosphatidylglycerophosphate (13-methyltetradecanoyl, iso-C15)  (cytosol)
   Genes: 879090.7.peg.1369

94. isohexadecanoyl-glycerol-3-phosphate O-acyltransferase
   Glycerol 3-phosphate + H+ + fa6coa,Iso-C16:0 CoA Isohexadecanoyl-CoA → 1-isohexadecanoyl-sn-glycerol 3-phosphate (14-methyl-pentadecanoyl, iso-C16) + CoA  (cytosol)
   Genes: 879090.7.peg.1257 and (879090.7.peg.1787 or 879090.7.peg.1786)

95. isohexadecanoyl-1-acylglycerol-3-phosphate O-acyltransferase
   1-isohexadecanoyl-sn-glycerol 3-phosphate (14-methyl-pentadecanoyl, iso-C16) + fa6coa,Iso-C16:0 CoA Isohexadecanoyl-CoA → CoA + H+ + 1,2-diisohexadecanoyl-sn-glycerol 3-phosphate (14-methyl-pentadecanoyl, iso-C16)  (cytosol)
   Genes: 879090.7.peg.1624

96. isohexadecanoyl-phosphatidate cytidylyltransferase
   CTP + H+ + 1,2-diisohexadecanoyl-sn-glycerol 3-phosphate (14-methyl-pentadecanoyl, iso-C16) → CDP-1,2-diisohexadecanoylglycerol (14-methyl-pentadecanoyl, iso-C16) + Diphosphate  (cytosol)
   Genes: 879090.7.peg.1290

97. isohexadecanoyl-CDPdiacylglycerolsn-glycerol-3-phosphate 3-phosphatidyltransferase
   CDP-1,2-diisohexadecanoylglycerol (14-methyl-pentadecanoyl, iso-C16) + Glycerol 3-phosphate → CMP + H+ + Phosphatidylglycerophosphate (14-methylpentadecanoyl, iso-C16)  (cytosol)
   Genes: 879090.7.peg.1369

98. isoheptadecanoyl-glycerol-3-phosphate O-acyltransferase
   Glycerol 3-phosphate + fa11coa, Iso-C17:0 CoA Isoheptadecanoyl-CoA → 1-isoheptadecanoyl-sn-glycerol 3-phosphate (15-methyl-hexadecanoyl, iso-C17) + CoA  (cytosol)
   Genes: 879090.7.peg.1257 and (879090.7.peg.1787 or 879090.7.peg.1786)

99. isoheptadecanoyl-1-acylglycerol-3-phosphate O-acyltransferase
   1-isoheptadecanoyl-sn-glycerol 3-phosphate (15-methyl-hexadecanoyl, iso-C17) + fa11coa, Iso-C17:0 CoA Isoheptadecanoyl-CoA → CoA + 1,2-diisoheptadecanoyl-sn-glycerol 3-phosphate (15-methyl-hexadecanoyl, iso-C17)  (cytosol)
   Genes: 879090.7.peg.1624

100. isoheptadecanoyl-phosphatidate cytidylyltransferase
   CTP + H+ + 1,2-diisoheptadecanoyl-sn-glycerol 3-phosphate (15-methyl-hexadecanoyl, iso-C17) → CDP-1,2-diisoheptadecanoylglycerol (15-methyl-hexadecanoyl, iso-C17) + Diphosphate  (cytosol)
   Genes: 879090.7.peg.1290

101. isoheptadecanoyl-CDPdiacylglycerolsn-glycerol-3-phosphate 3-phosphatidyltransferase
   CDP-1,2-diisoheptadecanoylglycerol (15-methyl-hexadecanoyl, iso-C17) + Glycerol 3-phosphate → CMP + H+ + Phosphatidylglycerophosphate (15-methyl-hexadecanoyl, iso-C17)  (cytosol)
   Genes: 879090.7.peg.1369

102. isoheptadecanoyl-Phosphatidylglycerophosphate phosphohydrolase
   H2O + Phosphatidylglycerophosphate (15-methyl-hexadecanoyl, iso-C17) → Phosphatidylglycerol (15-methyl-hexadecanoyl, iso-C17) + phosphate  (cytosol)

103. isoheptadecanoyl-CDPdiacylglycerol-serine O-phosphatidyltransferase
   CDP-1,2-diisoheptadecanoylglycerol (15-methyl-hexadecanoyl, iso-C17) + L-serine → CMP + H+ + Phosphatidylserine (15-methyl-hexadecanoyl, iso-C17)  (cytosol)

104. isoheptadecanoyl-phosphatidylserine decarboxylase
   H+ + Phosphatidylserine (15-methyl-hexadecanoyl, iso-C17) → CO2 + Phosphatidylethanolamine (15-methyl-hexadecanoyl, iso-C17)  (cytosol)

105. isoheptadecanoyl-phosphatidic acid phosphatase
   H2O + 1,2-diisoheptadecanoyl-sn-glycerol 3-phosphate (15-methyl-hexadecanoyl, iso-C17) → 1,2-Diisoheptadecanoyl-sn-glycerol + phosphate  (cytosol)

106. isoheptadecanoyl-Diacylglycerol kinase
   1,2-Diisoheptadecanoyl-sn-glycerol + ATP → ADP + H+ + 1,2-diisoheptadecanoyl-sn-glycerol 3-phosphate (15-methyl-hexadecanoyl, iso-C17)  (cytosol)
   Genes: 879090.7.peg.1438

107. glycerol-3-phosphate cytidylyltransferase, EC 2.7.7.39
   CTP + Glycerol 3-phosphate + H+ → CDPglycerol + Diphosphate  (cytosol)
   Genes: 879090.7.peg.1074

108. Glycerol-3-Phosphate Dehydrogenase (NAD), EC 1.1.1.8, 1.1.1.94
   Glycerol 3-phosphate + NAD+ ⇌ Dihydroxyacetone phosphate + H+ + NADH  (cytosol)
   Genes: 879090.7.peg.1913

109. glycerol-3-phosphate dehydrogenase (NADP), EC 1.1.1.94
   Glycerol 3-phosphate + NADP+ ⇌ Dihydroxyacetone phosphate + H+ + NADPH  (cytosol)
   Genes: 879090.7.peg.1913

110. glycerol 3 phosphate dehydrogenase FAD
   FAD + Glycerol 3-phosphate ⇌ Dihydroxyacetone phosphate + FADH2  (cytosol)
   Genes: 879090.7.peg.1266

111. glycerol-3-phosphate dehydrogenase (ubiquinone-8)
   Glycerol 3-phosphate + Ubiquinone-8 → Dihydroxyacetone phosphate + Ubiquinol-8  (cytosol)
   Genes: 879090.7.peg.1266

112. glycerol-3-phosphate dehydrogenase (menaquinone-8)
   Glycerol 3-phosphate + Menaquinone 8 → Dihydroxyacetone phosphate + Menaquinol 8  (cytosol)
   Genes: 879090.7.peg.1266

113. glycerol-3-phosphate dehydrogenase (demethylmenaquinone-8), EC 1.1.99.5
   2-Demethylmenaquinone 8 + Glycerol 3-phosphate → 2-Demethylmenaquinol 8 + Dihydroxyacetone phosphate  (cytosol)
   Genes: 879090.7.peg.1266

114. Phosphatidylserine syntase (n-C18:0), EC 2.7.8.8
   CDP-1,2-dioctadecanoylglycerol + L-serine → CMP + H+ + phosphatidylserine (dioctadecanoyl, n-C18:0)  (cytosol)

115. Phosphatidylserine decarboxylase (n-C18:0), EC 4.1.1.65
   H+ + phosphatidylserine (dioctadecanoyl, n-C18:0) → CO2 + phosphatidylethanolamine (dioctadecanoyl, n-C18:0)  (cytosol)

116. apolipoprotein N acyl transferase
   Acetyl-CoA + H2O + 2,3,4,5-Tetrahydrodipicolinate ⇌ N Acetyl L 2 amino 6 oxopimelate + CoA  (cytosol)
   Genes: 879090.7.peg.997

117. diacylglycerol kinase (n-C12:0)
   1,2-Diacyl-sn-glycerol (didodecanoyl, n-C12:0) + ATP → ADP + H+ + 1,2-didodecanoyl-sn-glycerol 3-phosphate  (cytosol)
   Genes: 879090.7.peg.1438

118. diacylglycerol kinase (n-C14:0)
   1,2-Diacyl-sn-glycerol (ditetradecanoyl, n-C14:0) + ATP → ADP + H+ + 1,2-ditetradecanoyl-sn-glycerol 3-phosphate  (cytosol)
   Genes: 879090.7.peg.1438

119. diacylglycerol kinase (n-C14:1)
   1,2-Diacyl-sn-glycerol (ditetradec-7-enoyl, n-C14:1) + ATP → ADP + H+ + 1,2-ditetradec-7-enoyl-sn-glycerol 3-phosphate  (cytosol)
   Genes: 879090.7.peg.1438

120. diacylglycerol kinase (n-C16:0), EC 2.7.1.107
   1,2-Diacyl-sn-glycerol (dihexadecanoyl, n-C16:0) + ATP → ADP + H+ + 1,2-dihexadecanoyl-sn-glycerol 3-phosphate  (cytosol)
   Genes: 879090.7.peg.1438

121. diacylglycerol kinase (n-C16:1)
   1,2-Diacyl-sn-glycerol (dihexadec-9-enoyl, n-C16:1) + ATP → ADP + H+ + 1,2-dihexadec-9-enoyl-sn-glycerol 3-phosphate  (cytosol)
   Genes: 879090.7.peg.1438

122. diacylglycerol kinase (n-C18:1)
   1,2-Diacyl-sn-glycerol (dioctadec-11-enoyl, n-C18:1) + ATP → ADP + H+ + 1,2-dioctadec-11-enoyl-sn-glycerol 3-phosphate  (cytosol)
   Genes: 879090.7.peg.1438

123. Glycerophosphodiester Phosphodiesterase (Glycerophosphocholine), EC 3.1.4.2, 3.1.4.46
   sn-Glycero-3-phosphocholine + H2O → Choline + Glycerol 3-phosphate + H+  (cytosol)
   Genes: 879090.7.peg.594 or 879090.7.peg.1265

124. anteisopentadecanoyl-Diacylglycerol kinase
   1,2-Dianteisopentadecanoyl-sn-glycerol + ATP → ADP + H+ + 1,2-dianteisopentadecanoyl-sn-glycerol 3-phosphate (12-methyl-tetradecanoyl, anteiso-C15)  (cytosol)
   Genes: 879090.7.peg.1438

125. isohexadecanoyl-Diacylglycerol kinase
   1,2-Diisohexadecanoyl-sn-glycerol + ATP → ADP + H+ + 1,2-diisohexadecanoyl-sn-glycerol 3-phosphate (14-methyl-pentadecanoyl, iso-C16)  (cytosol)
   Genes: 879090.7.peg.1438

126. isopentadecanoyl-Diacylglycerol kinase
   1,2-Diisopentadecanoyl-sn-glycerol + ATP → ADP + H+ + 1,2-diisopentadecanoyl-sn-glycerol 3-phosphate (13-methyl-tetradecanoyl, iso-C15)  (cytosol)
   Genes: 879090.7.peg.1438

127. isotetradecanoyl-Diacylglycerol kinase
   1,2-Diisotetradecanoyl-sn-glycerol + ATP → ADP + H+ + 1,2-diisotetradecanoyl-sn-glycerol 3-phosphate (12-methyl-tridecanoyl, iso-C14)  (cytosol)
   Genes: 879090.7.peg.1438

128. Lysophospholipase L1 (2-acylglycerophosphoethanolamine, n-C12:0)
   1-Acyl-sn-glycero-3-phosphoethanolamine (n-C12:0) + H2O → laurate + sn-Glycero-3-phosphoethanolamine + H+  (cytosol)
   Genes: 879090.7.peg.1232

129. Glycerophosphodiester phosphodiesterase (Glycerophosphoethanolamine), EC 3.1.4.2, 3.1.4.46
   sn-Glycero-3-phosphoethanolamine + H2O → Ethanolamine + Glycerol 3-phosphate + H+  (cytosol)
   Genes: 879090.7.peg.594 or 879090.7.peg.1265

130. Lysophospholipase L1 (2-acylglycerophosphoethanolamine, n-C14:0)
   1-Acyl-sn-glycero-3-phosphoethanolamine (n-C14:0) + H2O → sn-Glycero-3-phosphoethanolamine + H+ + tetradecanoate (n-C14:0)  (cytosol)
   Genes: 879090.7.peg.1232

131. Lysophospholipase L1 (2-acylglycerophosphoethanolamine, n-C14:1)
   1-Acyl-sn-glycero-3-phosphoethanolamine (n-C14:1) + H2O → sn-Glycero-3-phosphoethanolamine + H+ + tetradecenoate (n-C14:1)  (cytosol)
   Genes: 879090.7.peg.1232

132. Lysophospholipase L1 (2-acylglycerophosphoethanolamine, n-C16:0)
   1-Acyl-sn-glycero-3-phosphoethanolamine (n-C16:0) + H2O → sn-Glycero-3-phosphoethanolamine + H+ + Hexadecanoate (n-C16:0)  (cytosol)
   Genes: 879090.7.peg.1232

133. Lysophospholipase L1 (2-acylglycerophosphoethanolamine, n-C16:1)
   1-Acyl-sn-glycero-3-phosphoethanolamine (n-C16:1) + H2O → sn-Glycero-3-phosphoethanolamine + H+ + Hexadecenoate (n-C16:1)  (cytosol)
   Genes: 879090.7.peg.1232

134. Lysophospholipase L1 (2-acylglycerophosphoethanolamine, n-C18:0)
   1-Acyl-sn-glycero-3-phosphoethanolamine (n-C18:0) + H2O → sn-Glycero-3-phosphoethanolamine + H+ + octadecanoate (n-C18:0)  (cytosol)
   Genes: 879090.7.peg.1232

135. Lysophospholipase L1 (2-acylglycerophosphoethanolamine, n-C18:1)
   1-Acyl-sn-glycero-3-phosphoethanolamine (n-C18:1) + H2O → sn-Glycero-3-phosphoethanolamine + H+ + octadecenoate (n-C18:1)  (cytosol)
   Genes: 879090.7.peg.1232

136. Lysophospholipase L1 (2-acylglycerophosphoglycerol, n-C12:0)
   1-Acyl-sn-glycero-3-phosphoglycerol (n-C12:0) + H2O → laurate + Glycerophosphoglycerol + H+  (cytosol)
   Genes: 879090.7.peg.1232

137. Glycerophosphodiester phosphodiesterase (Glycerophosphoglycerol), EC 3.1.4.46
   Glycerophosphoglycerol + H2O → Glycerol 3-phosphate + Glycerol + H+  (cytosol)
   Genes: 879090.7.peg.594 or 879090.7.peg.1265

138. Lysophospholipase L1 (2-acylglycerophosphoglycerol, n-C14:0)
   1-Acyl-sn-glycero-3-phosphoglycerol (n-C14:0) + H2O → Glycerophosphoglycerol + H+ + tetradecanoate (n-C14:0)  (cytosol)
   Genes: 879090.7.peg.1232

139. Lysophospholipase L1 (2-acylglycerophosphoglycerol, n-C14:1)
   1-Acyl-sn-glycero-3-phosphoglycerol (n-C14:1) + H2O → Glycerophosphoglycerol + H+ + tetradecenoate (n-C14:1)  (cytosol)
   Genes: 879090.7.peg.1232

140. Lysophospholipase L1 (2-acylglycerophosphoglycerol, n-C16:0)
   1-Acyl-sn-glycero-3-phosphoglycerol (n-C16:0) + H2O → Glycerophosphoglycerol + H+ + Hexadecanoate (n-C16:0)  (cytosol)
   Genes: 879090.7.peg.1232

141. Lysophospholipase L1 (2-acylglycerophosphoglycerol, n-C16:1)
   1-Acyl-sn-glycero-3-phosphoglycerol (n-C16:1) + H2O → Glycerophosphoglycerol + H+ + Hexadecenoate (n-C16:1)  (cytosol)
   Genes: 879090.7.peg.1232

142. Lysophospholipase L1 (2-acylglycerophosphoglycerol, n-C18:0)
   1-Acyl-sn-glycero-3-phosphoglycerol (n-C18:0) + H2O → Glycerophosphoglycerol + H+ + octadecanoate (n-C18:0)  (cytosol)
   Genes: 879090.7.peg.1232

143. Lysophospholipase L1 (2-acylglycerophosphoglycerol, n-C18:1)
   1-Acyl-sn-glycero-3-phosphoglycerol (n-C18:1) + H2O → Glycerophosphoglycerol + H+ + octadecenoate (n-C18:1)  (cytosol)
   Genes: 879090.7.peg.1232

144. Lysophospholipase L2 (2-acylglycerophosphotidate, n-C12:0), EC 3.1.1.5
   2-dodecanoyl-sn-glycerol 3-phosphate + H2O → laurate + Glycerol 3-phosphate + 2 H+  (cytosol)
   Genes: 879090.7.peg.1232

145. Lysophospholipase L2 (2-acylglycerophosphotidate, n-C14:0), EC 3.1.1.5
   2-tetradecanoyl-sn-glycerol 3-phosphate + H2O → Glycerol 3-phosphate + 2 H+ + tetradecanoate (n-C14:0)  (cytosol)
   Genes: 879090.7.peg.1232

146. Lysophospholipase L2 (2-acylglycerophosphotidate, n-C14:1), EC 3.1.1.5
   2-tetradec-7-enoyl-sn-glycerol 3-phosphate + H2O → Glycerol 3-phosphate + 2 H+ + tetradecenoate (n-C14:1)  (cytosol)
   Genes: 879090.7.peg.1232

147. Lysophospholipase L2 (2-acylglycerophosphotidate, n-C16:0), EC 3.1.1.5
   2-hexadecanoyl-sn-glycerol 3-phosphate + H2O → Glycerol 3-phosphate + 2 H+ + Hexadecanoate (n-C16:0)  (cytosol)
   Genes: 879090.7.peg.1232

148. Lysophospholipase L2 (2-acylglycerophosphotidate, n-C16:1)
   2-hexadec-9-enoyl-sn-glycerol 3-phosphate + H2O → Glycerol 3-phosphate + 2 H+ + Hexadecenoate (n-C16:1)  (cytosol)
   Genes: 879090.7.peg.1232

149. Lysophospholipase L2 (2-acylglycerophosphotidate, n-C18:0), EC 3.1.1.5
   2-octadecanoyl-sn-glycerol 3-phosphate + H2O → Glycerol 3-phosphate + 2 H+ + octadecanoate (n-C18:0)  (cytosol)
   Genes: 879090.7.peg.1232

150. Lysophospholipase L2 (2-acylglycerophosphotidate, n-C18:1)
   2-octadec-11-enoyl-sn-glycerol 3-phosphate + H2O → Glycerol 3-phosphate + 2 H+ + octadecenoate (n-C18:1)  (cytosol)
   Genes: 879090.7.peg.1232

151. Lysophospholipase L2 (2-acylglycerophosphoethanolamine, n-C12:0)
   2-Acyl-sn-glycero-3-phosphoethanolamine (n-C12:0) + H2O → laurate + sn-Glycero-3-phosphoethanolamine + H+  (cytosol)
   Genes: 879090.7.peg.1232

152. Lysophospholipase L2 (2-acylglycerophosphoethanolamine, n-C14:0)
   2-Acyl-sn-glycero-3-phosphoethanolamine (n-C14:0) + H2O → sn-Glycero-3-phosphoethanolamine + H+ + tetradecanoate (n-C14:0)  (cytosol)
   Genes: 879090.7.peg.1232

153. Lysophospholipase L2 (2-acylglycerophosphoethanolamine, n-C14:1)
   2-Acyl-sn-glycero-3-phosphoethanolamine (n-C14:1) + H2O → sn-Glycero-3-phosphoethanolamine + H+ + tetradecenoate (n-C14:1)  (cytosol)
   Genes: 879090.7.peg.1232

154. Lysophospholipase L2 (2-acylglycerophosphoethanolamine, n-C16:0), EC 3.1.1.5
   2-Acyl-sn-glycero-3-phosphoethanolamine (n-C16:0) + H2O → sn-Glycero-3-phosphoethanolamine + H+ + Hexadecanoate (n-C16:0)  (cytosol)
   Genes: 879090.7.peg.1232

155. Lysophospholipase L2 (2-acylglycerophosphoethanolamine, n-C16:1)
   2-Acyl-sn-glycero-3-phosphoethanolamine (n-C16:1) + H2O → sn-Glycero-3-phosphoethanolamine + H+ + Hexadecenoate (n-C16:1)  (cytosol)
   Genes: 879090.7.peg.1232

156. Lysophospholipase L2 (2-acylglycerophosphoethanolamine, n-C18:0), EC 3.1.1.5
   2-Acyl-sn-glycero-3-phosphoethanolamine (n-C18:0) + H2O → sn-Glycero-3-phosphoethanolamine + H+ + octadecanoate (n-C18:0)  (cytosol)
   Genes: 879090.7.peg.1232

157. Lysophospholipase L2 (2-acylglycerophosphoethanolamine, n-C18:1)
   2-Acyl-sn-glycero-3-phosphoethanolamine (n-C18:1) + H2O → sn-Glycero-3-phosphoethanolamine + H+ + octadecenoate (n-C18:1)  (cytosol)
   Genes: 879090.7.peg.1232

158. Lysophospholipase L2 (2-acylglycerophosphoglycerol, n-C12:0)
   2-Acyl-sn-glycero-3-phosphoglycerol (n-C12:0) + H2O → laurate + Glycerophosphoglycerol + H+  (cytosol)
   Genes: 879090.7.peg.1232

159. Lysophospholipase L2 (2-acylglycerophosphoglycerol, n-C14:0)
   2-Acyl-sn-glycero-3-phosphoglycerol (n-C14:0) + H2O → Glycerophosphoglycerol + H+ + tetradecanoate (n-C14:0)  (cytosol)
   Genes: 879090.7.peg.1232

160. Lysophospholipase L2 (2-acylglycerophosphoglycerol, n-C14:1)
   2-Acyl-sn-glycero-3-phosphoglycerol (n-C14:1) + H2O → Glycerophosphoglycerol + H+ + tetradecenoate (n-C14:1)  (cytosol)
   Genes: 879090.7.peg.1232

161. Lysophospholipase L2 (2-acylglycerophosphoglycerol, n-C16:0)
   2-Acyl-sn-glycero-3-phosphoglycerol (n-C16:0) + H2O → Glycerophosphoglycerol + H+ + Hexadecanoate (n-C16:0)  (cytosol)
   Genes: 879090.7.peg.1232

162. Lysophospholipase L2 (2-acylglycerophosphoglycerol, n-C16:1)
   2-Acyl-sn-glycero-3-phosphoglycerol (n-C16:1) + H2O → Glycerophosphoglycerol + H+ + Hexadecenoate (n-C16:1)  (cytosol)
   Genes: 879090.7.peg.1232

163. Lysophospholipase L2 (2-acylglycerophosphoglycerol, n-C18:0)
   2-Acyl-sn-glycero-3-phosphoglycerol (n-C18:0) + H2O → Glycerophosphoglycerol + H+ + octadecanoate (n-C18:0)  (cytosol)
   Genes: 879090.7.peg.1232

164. Lysophospholipase L2 (2-acylglycerophosphoglycerol, n-C18:1)
   2-Acyl-sn-glycero-3-phosphoglycerol (n-C18:1) + H2O → Glycerophosphoglycerol + H+ + octadecenoate (n-C18:1)  (cytosol)
   Genes: 879090.7.peg.1232

Genes: 879090.7.peg.1785, 879090.7.peg.1624, 879090.7.peg.997, 879090.7.peg.2419, 879090.7.peg.8, 879090.7.peg.1438, 879090.7.peg.1290, 879090.7.peg.1257, 879090.7.peg.1787, 879090.7.peg.1786, 879090.7.peg.1074, 879090.7.peg.1913, 879090.7.peg.1266, 879090.7.peg.1712, 879090.7.peg.1515, 879090.7.peg.594, 879090.7.peg.1265, 879090.7.peg.1232, 879090.7.peg.1369